Glutamate metabolism in Flavonifractor plautii YL31
Subsystem of EMBL GEMs Flavonifractor plautii YL31, a genome-scale metabolic model of Flavonifractor plautii YL31. It holds 3 reactions and 5 genes.
The model file names no subsystems; reactions are grouped by the subsystem or pathway that their identifiers have in BiGG, VMH, KEGG or MetaCyc, so a group may be only a fragment of its pathway.

1. Glutamine synthetase (GLNS), EC 6.3.1.2
   ATP + L-Glutamate + Ammonium → ADP + L-Glutamine + H+ + Phosphate  (cytosol)
   Genes: WP_009259628.1 or WP_065534909.1

2. Glutamate synthase (NADPH) (GLUSy), EC 1.4.1.13
   2-Oxoglutarate + L-Glutamine + H+ + NADPH → 2 L-Glutamate + NADP+  (cytosol)
   Genes: WP_065534893.1 and WP_065534894.1

3. Glutamate dehydrogenase (NADP) (GLUDy), EC 1.4.1.4
   L-Glutamate + H2O + NADP+ ⇌ 2-Oxoglutarate + H+ + NADPH + Ammonium  (cytosol)
   Genes: WP_065534346.1